hypotaurine degradation in an organism or community that the file does not name
Subsystem of GCA_900637515.1 (dienerlab/2026_strain_course), a genome-scale metabolic model of an organism or community that the file does not name. It holds 24 reactions and 2 genes.

- H2O + NADP + 2,5-Dioxopentanoate <-> 2 H+ + NADPH + 2-Oxoglutarate in the cytosol. 2,5-dioxopentanoate:NADP+ 5-oxidoreductase (EC 1.2.1.3), encoded by LR134375_1_1434.
- H2O + NAD + Acetaldehyde -> 2 H+ + NADH + Acetate in the cytosol. Acetaldehyde:NAD+ oxidoreductase (EC 1.2.1.3), encoded by LR134375_1_1434.
- 2 H+ + NADH + beta-Alanine <-> H2O + NAD + 3-Aminopropanal in the cytosol. 3-aminopropanal:NAD+ oxidoreductase (EC 1.2.1.3), encoded by LR134375_1_1434.
- H2O + NAD + D-Glyceraldehyde -> 2 H+ + NADH + Glycerate in the cytosol. D-Glyceraldehyde:NAD+ oxidoreductase (EC 1.2.1.3), encoded by LR134375_1_1434.
- H2O + NADP + 4-Aminobutanal -> 2 H+ + NADPH + GABA in the cytosol. 4-Aminobutyraldehyde:NAD+ oxidoreductase (EC 1.2.1.3), encoded by LR134375_1_1434.
- H2O + NAD + 4-Aminobutanal -> 2 H+ + NADH + GABA in the cytosol. 4-aminobutanal:NAD+ 1-oxidoreductase (EC 1.2.1.3), encoded by LR134375_1_1434.
- H2O + NAD + Indoleacetaldehyde <-> 2 H+ + NADH + Indoleacetate in the cytosol. Indole-3-acetaldehyde:NAD+ oxidoreductase (EC 1.2.1.3), encoded by LR134375_1_1434.
- H2O + NAD + 2-Propyn-1-al <-> 2 H+ + NADH + Propynoate in the cytosol. 2-Propyn-1-al:NAD+ oxidoreductase (EC 1.2.1.3), encoded by LR134375_1_1434.
- 2 H2O + NAD + Glucurone -> 3 H+ + NADH + D-Glucarate in the cytosol. D-Glucuronolactone:NAD+ oxidoreductase (EC 1.2.1.3), encoded by LR134375_1_1434.
- H2O + NAD + 4-Trimethylammoniobutanal <-> 2 H+ + NADH + gamma-butyrobetaine in the cytosol. 4-Trimethylammoniobutanal:NAD+ 1-oxidoreductase (EC 1.2.1.3), encoded by LR134375_1_1434.
- H2O + NAD + Protocatechuatealdehyde <-> 2 H+ + NADH + Homoprotocatechuate in the cytosol. 3,4-Dihydroxyphenylacetaldehyde:NAD+ oxidoreductase (EC 1.2.1.3), encoded by LR134375_1_1434.
- H2O + NAD + 3-Oxo-2-methylpropanoate <-> 2 H+ + NADH + Methylmalonate in the cytosol. (S)-Methylmalonate semialdehyde:NAD+ oxidoreductase (EC 1.2.1.3), encoded by LR134375_1_1434.
- H2O + NAD + Imidazole acetaldehyde <-> 2 H+ + NADH + 4-Imidazoleacetate in the cytosol. Imidazole acetaldehyde:NAD+ oxidoreductase (EC 1.2.1.3), encoded by LR134375_1_1434.
- H2O + NAD + 3alpha,7alpha-Dihydroxy-5beta-cholestan-26-al <-> 2 H+ + NADH + 3alpha,7alpha-Dihydroxy-5beta-cholestanate in the cytosol. 3alpha,7alpha-Dihydroxy-5beta-cholestan-26-al:NAD+ oxidoreductase (EC 1.2.1.3), encoded by LR134375_1_1434.
- H2O + NAD + 3,4-Dihydroxymandelaldehyde <-> 2 H+ + NADH + Dihydroxymandelic acid in the cytosol. 3,4-Dihydroxymandelaldehyde:NAD+ oxidoreductase (EC 1.2.1.3), encoded by LR134375_1_1434.
- H2O + NAD + 3-Methoxy-4-hydroxyphenylglycolaldehyde <-> 2 H+ + NADH + Vanillylmandelic acid in the cytosol. 3-Methoxy-4-hydroxyphenylglycolaldehyde:NAD+ oxidoreductase (EC 1.2.1.3), encoded by LR134375_1_1434.
- H2O + NAD + 5-Hydroxyindoleacetaldehyde <-> 2 H+ + NADH + 5-Hydroxyindoleacetate in the cytosol. 5-Hydroxyindoleacetaldehyde:NAD+ oxidoreductase (EC 1.2.1.3), encoded by LR134375_1_1434.
- H2O + NAD + N4-Acetylaminobutanal <-> 2 H+ + NADH + 4-Acetamidobutanoate in the cytosol. N4-Acetylaminobutanal:NAD+ oxidoreductase (EC 1.2.1.3), encoded by LR134375_1_1434.
- H2O + NAD + 2-Chloroethanal <-> 2 H+ + NADH + Chloroacetic acid in the cytosol. Chloroacetaldehyde:NAD+ oxidoreductase (EC 1.2.1.3), encoded by LR134375_1_1434.
- Pyruvate + Taurine <-> L-Alanine + Sulfoacetaldehyde in the cytosol. taurine:pyruvate aminotransferase (EC 2.6.1.77), encoded by LR134375_1_215.
- H2O + NAD + Perillaldehyde <-> 2 H+ + NADH + Perillic acid in the cytosol. Aldehyde:NAD+ oxidoreductase (EC 1.2.1.3), encoded by LR134375_1_1434.
- H2O + NAD + octanal <-> 2 H+ + NADH + octanoate in the cytosol. 1-octanal dehydrogenase (NAD+) (EC 1.2.1.3), encoded by LR134375_1_1434.
- H2O + NAD + 1-Octanal <-> 2 H+ + NADH + octanoate in the cytosol. fatty aldehyde dehydrogenase (EC 1.2.1.3), encoded by LR134375_1_1434.
- H2O + NAD + 3-Butyn-1-al <-> 2 H+ + NADH + 3-Butynoate in the cytosol. 3-Butyn-1-al:NAD+ oxidoreductase (EC 1.2.1.3), encoded by LR134375_1_1434.

Genes: LR134375_1_1434, LR134375_1_215